One subsystem of KBase model GCF_000063545.1, a genome-scale metabolic model of Orientia tsutsugamushi str. Boryong: 3 reactions and 6 genes.
The model file names no subsystems; reactions are grouped by the subsystem or pathway that their identifiers have in BiGG, VMH, KEGG or MetaCyc, so a group may be only a fragment of its pathway.

1. succinate dehyrdogenase
   FADH2 + Ubiquinone-8 -> FAD + H+ + Ubiquinol-8  (cytosol)
   Genes: (OTBS_RS07810 and OTBS_RS07805) or OTBS_RS07795 or OTBS_RS07800

2. cytochrome oxidase bd (menaquinol-8: 2 protons)
   0.5 O2 [cytosol] + 2 H+ [cytosol] + Menaquinol 8 [cytosol] -> H2O [cytosol] + 2 H+ [extracellular space] + Menaquinone 8 [cytosol]
   Genes: OTBS_RS06510 or OTBS_RS06505 or OTBS_RS07795

3. Nitrate reductase (Menaquinol-8)
   H2O [cytosol] + 2 H+ [extracellular space] + Nitrite [cytosol] + Menaquinone 8 [cytosol] -> 2 H+ [cytosol] + Nitrate [cytosol] + Menaquinol 8 [cytosol]

Subsystem: Oxidative Phosphorylation